Pathway: Alanine, aspartate and glutamate metabolism - Candidatus Endolissoclinum faulkneri L5
KEGG pathway efk00250
Organism: Candidatus Endolissoclinum faulkneri L5 (Prokaryotes > Bacteria > Alphaproteobacteria > Endolissoclinum)
Projected from a reference pathway through KEGG orthologs, so not all of it need apply to this organism.
Class: Metabolism > Amino acid metabolism

Reactions
  L-Glutamate <=> Ammonia + 2-Oxoglutarate. L-Glutamate + NAD+ + H2O <=> 2-Oxoglutarate + Ammonia + NADH + H+ (R00243, EC 1.4.1.2). Catalysed by glutamate dehydrogenase: gdhA (P856_413).
  L-Glutamate => L-Glutamine. ATP + L-Glutamate + Ammonia <=> ADP + Orthophosphate + L-Glutamine (R00253, EC 6.3.1.2). Catalysed by glutamine synthetase: glnA (P856_446), glnA (P856_678).
  L-Glutamine => Ammonia + L-Glutamate. L-Glutamine + H2O <=> L-Glutamate + Ammonia (R00256, EC 3.5.1.2, 6.3.5.5). Catalysed by carbamoyl-phosphate synthase large subunit: carB (P856_174); carbamoyl-phosphate synthase small subunit: carA (P856_173); phosphoribosylformylglycinamidine synthase subunit PurQ / glutaminase: purQ (P856_617).
  L-Glutamine => Carbamoyl phosphate. 2 ATP + L-Glutamine + HCO3- + H2O <=> 2 ADP + Orthophosphate + L-Glutamate + Carbamoyl phosphate (R00575, EC 6.3.5.5). Catalysed by carbamoyl-phosphate synthase large subunit: carB; carbamoyl-phosphate synthase small subunit: carA.
  L-Glutamine => D-Glucosamine 6-phosphate. L-Glutamine + D-Fructose 6-phosphate <=> L-Glutamate + D-Glucosamine 6-phosphate (R00768, EC 2.6.1.16). Catalysed by glutamine---fructose-6-phosphate transaminase (isomerizing): glmS (P856_88).
  L-Glutamine => 5-Phosphoribosylamine. 5-Phosphoribosylamine + Diphosphate + L-Glutamate <=> L-Glutamine + 5-Phospho-alpha-D-ribose 1-diphosphate + H2O (R01072, EC 2.4.2.14). Catalysed by amidophosphoribosyltransferase: purF (P856_591).
  Pyruvate => L-Alanine. L-Alanine + NAD+ + H2O <=> Pyruvate + Ammonia + NADH + H+ (R00396, EC 1.4.1.1). Catalysed by alanine dehydrogenase: ald (P856_676).
  L-Aspartate <=> Oxaloacetate. L-Aspartate + 2-Oxoglutarate <=> Oxaloacetate + L-Glutamate (R00355, EC 2.6.1.1). Catalysed by aspartate aminotransferase: aspB (P856_723).
  L-Aspartate => N6-(1,2-Dicarboxyethyl)-AMP. GTP + IMP + L-Aspartate <=> GDP + Orthophosphate + N6-(1,2-Dicarboxyethyl)-AMP (R01135, EC 6.3.4.4). Catalysed by adenylosuccinate synthase: purA (P856_89).
  N6-(1,2-Dicarboxyethyl)-AMP => Fumarate. N6-(1,2-Dicarboxyethyl)-AMP <=> Fumarate + AMP (R01083, EC 4.3.2.2). Catalysed by adenylosuccinate lyase: purB (P856_684).
  L-Aspartate => N-Carbamoyl-L-aspartate. Carbamoyl phosphate + L-Aspartate <=> Orthophosphate + N-Carbamoyl-L-aspartate (R01397, EC 2.1.3.2). Catalysed by aspartate carbamoyltransferase catalytic subunit: pyrB (P856_773).
  L-Aspartate => N-(L-Arginino)succinate. ATP + L-Citrulline + L-Aspartate <=> AMP + Diphosphate + N-(L-Arginino)succinate (R01954, EC 6.3.4.5). Catalysed by argininosuccinate synthase: argG (P856_382).
  N-(L-Arginino)succinate => Fumarate. N-(L-Arginino)succinate <=> Fumarate + L-Arginine (R01086, EC 4.3.2.1). Catalysed by argininosuccinate lyase: argH (P856_363).
